iHsaEC21 (MSBIDynamics/HMPV-Host-VBOF): Purine metabolism
Organism: an organism or community that the file does not name
41 reactions and 132 genes.
The model file names no subsystems; reactions are grouped by the subsystem or pathway that their identifiers have in BiGG, VMH, KEGG or MetaCyc, so a group may be only a fragment of its pathway.

1. DEOXYADENPHOSPHOR-RXN, EC 2.4.2.1
   2'-deoxyadenosine + Phosphate ⇌ adenine + 2-Deoxy-D-ribose 1-phosphate  (CCO-CYTOSOL)
   Genes: PNP [HS02151]

2. DEOXYGUANPHOSPHOR-RXN, EC 2.4.2.1
   2'-deoxyguanosine + Phosphate ⇌ guanine + 2-Deoxy-D-ribose 1-phosphate  (CCO-CYTOSOL)
   Genes: PNP [HS02151]

3. DEOXYINOPHOSPHOR-RXN, EC 2.4.2.1
   2'-deoxyinosine + Phosphate ⇌ hypoxanthine + 2-Deoxy-D-ribose 1-phosphate  (CCO-CYTOSOL)
   Genes: PNP [HS02151]

4. RXN-7682, EC 1.17.1.4
   hypoxanthine + H2O + Nicotinamide adenine dinucleotide ⇌ xanthine + Nicotinamide adenine dinucleotide - reduced + H+  (CCO-CYTOSOL)
   Genes: XDH [HS08270]

5. GUANINE-DEAMINASE-RXN, EC 3.5.4.3
   guanine + H2O + H+ ⇌ xanthine + Ammonium  (CCO-CYTOSOL)
   Genes: GDA [HS04276]

6. XANTHOSINEPHOSPHORY-RXN, EC 2.4.2.1
   xanthosine + Phosphate ⇌ xanthine + alpha-D-Ribose 1-phosphate  (CCO-CYTOSOL)
   Genes: PNP [HS02151]

7. ADENPHOSPHOR-RXN, EC 2.4.2.1
   adenosine + Phosphate ⇌ adenine + alpha-D-Ribose 1-phosphate  (CCO-CYTOSOL)
   Genes: PNP [HS02151]

8. RXN0-5199, EC 2.4.2.1, 2.4.2.15
   guanosine + Phosphate ⇌ guanine + alpha-D-Ribose 1-phosphate  (CCO-CYTOSOL)
   Genes: PNP [HS02151]

9. INOPHOSPHOR-RXN, EC 2.4.2.1
   inosine + Phosphate ⇌ hypoxanthine + alpha-D-Ribose 1-phosphate  (CCO-CYTOSOL)
   Genes: PNP [HS02151]

10. ADDALT-RXN, EC 3.5.4.4
   2'-deoxyadenosine + H2O + H+ ⇌ 2'-deoxyinosine + Ammonium  (CCO-CYTOSOL)
   Genes: ADAD1 [HS09018] or ADAD2 [HS06780] or ADA [HS02191]

11. 3.6.4.3-RXN, EC 5.6.1.1
   a microtubule + H2O ⇌ an alpha/beta tubulin heterodimer  (CCO-CYTOSOL)
   Genes: KATNA1 [HS03490] or KATNAL2 [HS09527] or KATNAL1 [HS02412] or SPAST [HS00411]

12. 3.1.4.17-RXN
   a nucleoside cyclic 3',5'-monophosphate + H2O ⇌ a nucleoside 5'-monophosphate + H+  (CCO-CYTOSOL)
   Genes: PDE11A [HS05213] or PDE4C [HS02781] or PDE4A [HS00862] or PDE8A [HS01103] or PDE1B [HS04651] or PDE3A [HS10538] or (PDE6H [HS06576] and PDE6A [HS05708] and PDE6B [HS05752]) or PDE2A [HS10579] or PDE3B [HS07803] or PDE7A [HS02610] or HS14532 or PDE1C [HS07999] or PDE10A [HS03586] or PDE7B [HS10299] or PDE8B [HS03659] or PDE4D [HS03683] or PDE5A [HS06542] or PDE1A [HS03856] or PDE4B [HS00040]

13. NUCLEOSIDE-DIPHOSPHATASE-RXN, EC 3.6.1.6
   a nucleoside diphosphate + H2O ⇌ a nucleoside 5'-monophosphate + Phosphate + H+  (CCO-CYTOSOL)
   Genes: ENTPD3 [HS09682] or NTPCR [HS06064] or ENTPD6 [HS02177] or CANT1 [HS15974] or ENTPD5 [HS06680] or ENTPD4 [HS09501]

14. 5-NUCLEOTID-RXN, EC 3.1.3.5
   a ribonucleoside 5'-monophosphate + H2O ⇌ a ribonucleoside + Phosphate  (CCO-CYTOSOL)
   Genes: NT5M [G66_46749] or NT5DC4 [HS14007] or NT5C1B [HS03944] or NT5C [HS04890] or NT5DC1 [HS17053] or NT5DC3 [HS12747] or NT5DC2 [HS15654] or NT5C1A [HS04074] or NT5C3 [HS04585] or NT5C2 [HS01216] or NT5E [HS05981]

15. RXN-11135, EC 5.6.2.-
   a supercoiled duplex DNA + H2O + ATP ⇌ 2 a single stranded DNA  (CCO-CYTOSOL)
   Genes: BRIP1 [HS06171] or FUBP1 [HS08703] or HELB [HS13233]

16. ADENODEAMIN-RXN, EC 3.5.4.4
   adenosine + H2O + H+ ⇌ inosine + Ammonium  (CCO-CYTOSOL)
   Genes: ADAD1 [HS09018] or ADAT2 [G66_47210] or ADAT3 [HS11914] or ADAD2 [HS06780] or ADA [HS02191]

17. RXN0-1441, EC 3.6.1.13, 3.6.1.53
   ADP-D-ribose + H2O ⇌ D-ribofuranose 5-phosphate + AMP + 2 H+  (CCO-CYTOSOL)
   Genes: NUDT5 [HS09255] or C17orf48 [HS15859] or TRPM2 [HS06903] or NUDT9 [HS10140]

18. AICARTRANSFORM-RXN, EC 2.1.2.3
   an N10-formyltetrahydrofolate + 5-Amino-1-(5-Phospho-D-ribosyl)imidazole-4-carboxamide ⇌ a tetrahydrofolate + 5-Formamido-1-(5-phospho-D-ribosyl)imidazole-4-carboxamide  (CCO-CYTOSOL)
   Genes: ATIC [HS06490]

19. GART-RXN, EC 2.1.2.2
   N1-(5-phospho-beta-D-ribosyl)glycinamide + an N10-formyltetrahydrofolate ⇌ N2-formyl-N1-(5-phospho-beta-D-ribosyl)glycinamide + a tetrahydrofolate + H+  (CCO-CYTOSOL)
   Genes: GART [HS08358]

20. FGAMSYN-RXN, EC 6.3.5.3
   L-glutamine + H2O + N2-formyl-N1-(5-phospho-beta-D-ribosyl)glycinamide + ATP ⇌ 2-(formamido)-N1-(5-phospho-beta-D-ribosyl)acetamidine + H+ + glutamate + ADP + Phosphate  (CCO-CYTOSOL)
   Genes: PFAS [HS11329]

21. ADPREDUCT-RXN, EC 1.17.4.1
   a reduced thioredoxin + ADP ⇌ an oxidized thioredoxin + H2O + dADP  (CCO-CYTOSOL)
   Genes: (RRM1 [HS09541] and RRM2 [HS10398]) or (RRM2B [HS00602] and RRM1 [HS09541])

22. GDPREDUCT-RXN, EC 1.17.4.1
   a reduced thioredoxin + GDP ⇌ an oxidized thioredoxin + H2O + dGDP  (CCO-CYTOSOL)
   Genes: (RRM1 [HS09541] and RRM2 [HS10398]) or (RRM2B [HS00602] and RRM1 [HS09541])

23. GLYRIBONUCSYN-RXN, EC 6.3.4.13
   glycine + 5-Phospho-beta-D-ribosylamine + ATP ⇌ N1-(5-phospho-beta-D-ribosyl)glycinamide + H+ + ADP + Phosphate  (CCO-CYTOSOL)
   Genes: GART [HS08358]

24. RXN-11109, EC 5.6.2.-
   H2O + wound RNA + ATP ⇌ an unwound RNA + ADP + Phosphate + H+  (CCO-CYTOSOL)
   Genes: DHX35 [HS02277] or DDX17 [HS01998] or DHX57 [HS08805] or DDX24 [HS01664] or DDX18 [HS01592] or EIF4A1 [HS08630] or DDX43 [HS01345] or DDX1 [HS01337] or DHX29 [HS00907] or DDX3Y [HS00893] or EIF4A2 [HS08165] or DDX20 [HS00816] or SUPV3L1 [HS08133] or TDRD9 [HS08125] or DDX53 [G66_47075] or DDX3X [G66_46889] or DDX41 [G66_46847] or DDX28 [G66_46778] or DDX47 [G66_46753] or DDX4 [HS07844] or DDX11 [HS00351] or DDX51 [G66_46466] or DHX37 [HS07698] or DHX33 [HS00128] or DDX46 [HS07291] or DQX1 [HS07142] or EIF4A3 [HS06847] or DDX52 [HS06803] or DHX38 [HS06762] or DDX60 [HS06367] or DDX56 [HS06143] or DHX9 [HS06070] or DHX34 [HS05915] or DHX30 [HS05599] or DDX31 [HS04894] or DDX27 [HS04745] or DDX39 [HS04633] or DDX54 [HS04622] or DDX10 [HS11251] or DHX36 [HS10856] or DDX23 [HS10780] or DDX59 [HS04200] or DDX55 [HS03412] or DDX6 [HS03304] or DDX25 [HS03262] or DHX58 [HS03150] or DDX5 [HS03138] or DDX19A [HS09839] or DHX40 [HS03100] or DDX50 [HS03014] or DDX58 [HS02980] or DDX49 [HS02788] or ATAD2 [HS08153] or ASNA1 [HS02764] or SPATA5 [HS07249] or NTPCR [HS06064] or DDX19B [HS08205] or DDX42 [HS01561] or DHX8 [HS00911]

25. RXN0-901, EC 1.17.1.4
   H2O + xanthine + Nicotinamide adenine dinucleotide ⇌ urate + Nicotinamide adenine dinucleotide - reduced + H+  (CCO-PEROX-LUM)
   Genes: XDH [HS08270]

26. XANTHINE-OXIDASE-RXN, EC 1.17.3.2
   oxygen + H2O + xanthine ⇌ hydrogen peroxide + urate  (CCO-PEROX-LUM)
   Genes: XDH [HS08270]

27. adenylate kinase, mitochondrial, EC 2.7.4.3
   AMP + ATP ⇌ 2 ADP  (CCO-MIT-LUM)
   Genes: AK2 or AK2 or AK2 or AK4 or AK4 or AK4

28. deoxyadenosine kinase, EC 2.7.1.74, 2.7.1.145, 2.7.1.76
   ATP + 2'-deoxyadenosine → dAMP + ADP + H+  (CCO-CYTOSOL)

29. nucleoside-diphosphate kinase (ATP:GDP), nuclear, EC 2.7.4.6
   ATP + GDP ⇌ ADP + GTP  (nucleus)
   Genes: (NME2 and NME1) or (NME2 and NME1)

30. nucleoside-diphosphate kinase (ATP:UDP), nuclear, EC 2.7.4.6
   ATP + UDP ⇌ ADP + UTP  (nucleus)
   Genes: (NME1 and NME2) or (NME2 and NME1)

31. nucleoside-diphosphate kinase (ATP:CDP),nuclear, EC 2.7.4.6
   ATP + CDP ⇌ ADP + CTP  (nucleus)
   Genes: (NME1 and NME2) or (NME2 and NME1)

32. nucleoside-diphosphate kinase (ATP:dTDP), nuclear, EC 2.7.4.6
   ATP + dTDP ⇌ ADP + dTTP  (nucleus)
   Genes: (NME1 and NME2) or (NME1 and NME2)

33. nucleoside-diphosphate kinase (ATP:dGDP), nuclear, EC 2.7.4.6
   ATP + dGDP ⇌ ADP + dGTP  (nucleus)
   Genes: (NME2 and NME1) or (NME2 and NME1)

34. nucleoside-diphosphate kinase (ATP:dUDP), nuclear, EC 2.7.4.6
   ATP + dUDP ⇌ ADP + dUTP  (nucleus)
   Genes: (NME1 and NME2) or (NME2 and NME1)

35. nucleoside-diphosphate kinase (ATP:dCDP), nuclear, EC 2.7.4.6
   ATP + dCDP ⇌ ADP + dCTP  (nucleus)
   Genes: (NME2 and NME1) or (NME1 and NME2)

36. nucleoside-diphosphate kinase (ATP:dADP), nuclear, EC 2.7.4.6
   ATP + dADP ⇌ ADP + dATP  (nucleus)
   Genes: (NME1 and NME2) or (NME1 and NME2)

37. nucleoside-diphosphate kinase (ATP:IDP), EC 2.7.4.6
   ATP + IDP ⇌ ITP + ADP  (CCO-CYTOSOL)
   Genes: NME3 or (NME2 and NME1) or NME7 or (NME1 and NME2) or NME6 or NME7

38. nucleoside-diphosphate kinase (ATP:IDP), nuclear, EC 2.7.4.6
   ATP + IDP ⇌ ITP + ADP  (nucleus)
   Genes: (NME1 and NME2) or (NME2 and NME1)

39. NUCLEOSIDE-DIP-KIN-RXN, EC 2.7.4.6
   a nucleoside diphosphate + ATP ⇌ a nucleoside triphosphate + ADP  (CCO-CYTOSOL)
   Genes: NME5 [HS03636] or (NME1 [HS00300] and NME2 [HS04463]) or NME3 [HS02442] or NME4 [HS02473] or NME2P1 [HS04621] or NME6 [HS10449] or NME7 [HS06995]

40. 2.7.4.10-RXN
   a nucleoside triphosphate + AMP ⇌ a nucleoside diphosphate + ADP  (CCO-CYTOSOL)
   Genes: AK4 [HS10823] or AK3 [HS07472]

41. NUCLEOSIDE-TRIPHOSPHATASE-RXN, EC 3.6.1.15
   a nucleoside triphosphate + H2O ⇌ a nucleoside diphosphate + Phosphate + H+  (CCO-CYTOSOL)
   Genes: CANT1 [HS15974] or ENTPD3 [HS09682] or NTPCR [HS06064]

Genes: PNP, ADAD1, ADAD2, ADA, PFAS, KATNA1, KATNAL2, KATNAL1, SPAST, PDE11A, PDE4C, PDE4A, PDE8A, PDE1B, PDE3A, PDE6H, PDE6A, PDE6B, PDE2A, PDE3B, PDE7A, HS14532, PDE1C, PDE10A, PDE7B, PDE8B, PDE4D, PDE5A, PDE1A, PDE4B, NME5, NME1, NME2, NME3, NME4, NME2P1, NME6, NME7, ENTPD3, NTPCR, ENTPD6, CANT1, ENTPD5, ENTPD4, AK4, AK3, NT5M, NT5DC4, NT5C1B, NT5C, NT5DC1, NT5DC3, NT5DC2, NT5C1A, NT5C3, NT5C2, NT5E, BRIP1, FUBP1, HELB, ADAT2, ADAT3, NUDT5, C17orf48, TRPM2, NUDT9, ATIC, GART, RRM1, RRM2, RRM2B, GDA, XDH, DHX35, DDX17, DHX57, DDX24, DDX18, EIF4A1, DDX43, DDX1, DHX29, DDX3Y, EIF4A2, DDX20, SUPV3L1, TDRD9, DDX53, DDX3X, DDX41, DDX28, DDX47, DDX4, DDX11, DDX51, DHX37, DHX33, DDX46, DQX1, EIF4A3, DDX52, DHX38, DDX60, DDX56, DHX9, DHX34, DHX30, DDX31, DDX27, DDX39, DDX54, DDX10, DHX36, DDX23, DDX59, DDX55, DDX6, DDX25, DHX58, DDX5, DDX19A, DHX40, DDX50, DDX58, DDX49, ATAD2, ASNA1, SPATA5, DDX19B, DDX42, DHX8, AK2